A KEGG organism pathway
Organism: Novacetimonas hansenii (Prokaryotes > Bacteria > Alphaproteobacteria > Novacetimonas) (part 2 of 7)
Derived from the reference map by orthology, which does not show that the pathway is active here.

## Reaction sequence 8
5) Adenosyl cobinamide phosphate <=> Adenosine-GDP-cobinamide. Adenosyl cobinamide phosphate + GTP <=> Adenosine-GDP-cobinamide + Diphosphate (R05222, EC 2.7.7.62). Catalysed by adenosylcobinamide kinase / adenosylcobinamide-phosphate guanylyltransferase: cobU.
6) New starting compound: Dimethylbenzimidazole <=> N1-(5-Phospho-alpha-D-ribosyl)-5,6-dimethylbenzimidazole. Nicotinate D-ribonucleotide + Dimethylbenzimidazole <=> Nicotinate + N1-(5-Phospho-alpha-D-ribosyl)-5,6-dimethylbenzimidazole + H+ (R04148, EC 2.4.2.21). Catalysed by nicotinate-nucleotide--dimethylbenzimidazole phosphoribosyltransferase: cobT (IFJ82_04740).
7) N1-(5-Phospho-alpha-D-ribosyl)-5,6-dimethylbenzimidazole <=> alpha-Ribazole. N1-(5-Phospho-alpha-D-ribosyl)-5,6-dimethylbenzimidazole + H2O <=> alpha-Ribazole + Orthophosphate (R04594, EC 3.1.3.73). Catalysed by alpha-ribazole phosphatase: IFJ82_00640, IFJ82_04730.
8) Adenosine-GDP-cobinamide + alpha-Ribazole <=> Cobamide coenzyme. Cobamide coenzyme + GMP <=> Adenosine-GDP-cobinamide + alpha-Ribazole (R05223, EC 2.7.8.26). Catalysed by adenosylcobinamide-GDP ribazoletransferase: cobS (IFJ82_04735).

## Reaction sequence 9
1) Malonyl-[acyl-carrier protein] <=> Malonyl-[acp] methyl ester. S-Adenosyl-L-methionine + Malonyl-[acyl-carrier protein] <=> S-Adenosyl-L-homocysteine + Malonyl-[acp] methyl ester (R09543, EC 2.1.1.197). Catalysed by malonyl-CoA O-methyltransferase: bioD (IFJ82_07735).
2) Malonyl-[acp] methyl ester <=> 3-Ketoglutaryl-[acp] methyl ester. Malonyl-[acp] methyl ester + Malonyl-[acyl-carrier protein] <=> 3-Ketoglutaryl-[acp] methyl ester + CO2 + Acyl-carrier protein (R10115, EC 2.3.1.179). Catalysed by 3-oxoacyl-[acyl-carrier-protein] synthase II: fabF.
3) 3-Ketoglutaryl-[acp] methyl ester <=> 3-Hydroxyglutaryl-[acp] methyl ester. 3-Ketoglutaryl-[acp] methyl ester + NADPH + H+ <=> 3-Hydroxyglutaryl-[acp] methyl ester + NADP+ (R10116, EC 1.1.1.100). Catalysed by 3-oxoacyl-[acyl-carrier protein] reductase: IFJ82_06710, IFJ82_08915, IFJ82_10750, fabG.
4) 3-Hydroxyglutaryl-[acp] methyl ester <=> Enoylglutaryl-[acp] methyl ester. 3-Hydroxyglutaryl-[acp] methyl ester <=> Enoylglutaryl-[acp] methyl ester + H2O (R10117, EC 4.2.1.59). Catalysed by 3-hydroxyacyl-[acyl-carrier-protein] dehydratase: fabZ.
5) Enoylglutaryl-[acp] methyl ester <=> Glutaryl-[acp] methyl ester. Enoylglutaryl-[acp] methyl ester + NADPH + H+ <=> Glutaryl-[acp] methyl ester + NADP+ (R10118, EC 1.3.1.10). Catalysed by enoyl-[acyl-carrier protein] reductase I: fabI.
6) Glutaryl-[acp] methyl ester <=> 3-Ketopimeloyl-[acp] methyl ester. Glutaryl-[acp] methyl ester + Malonyl-[acyl-carrier protein] <=> 3-Ketopimeloyl-[acp] methyl ester + CO2 + Acyl-carrier protein (R10119, EC 2.3.1.179). Catalysed by 3-oxoacyl-[acyl-carrier-protein] synthase II: fabF.
7) 3-Ketopimeloyl-[acp] methyl ester <=> 3-Hydroxypimeloyl-[acp] methyl ester. 3-Ketopimeloyl-[acp] methyl ester + NADPH + H+ <=> 3-Hydroxypimeloyl-[acp] methyl ester + NADP+ (R10120, EC 1.1.1.100). Catalysed by 3-oxoacyl-[acyl-carrier protein] reductase: IFJ82_06710, IFJ82_08915, IFJ82_10750, fabG.
8) 3-Hydroxypimeloyl-[acp] methyl ester <=> Enoylpimeloyl-[acp] methyl ester. 3-Hydroxypimeloyl-[acp] methyl ester <=> Enoylpimeloyl-[acp] methyl ester + H2O (R10121, EC 4.2.1.59). Catalysed by 3-hydroxyacyl-[acyl-carrier-protein] dehydratase: fabZ.
9) Enoylpimeloyl-[acp] methyl ester <=> Pimeloyl-[acyl-carrier protein] methyl ester. Enoylpimeloyl-[acp] methyl ester + NADPH + H+ <=> Pimeloyl-[acyl-carrier protein] methyl ester + NADP+ (R10122, EC 1.3.1.10). Catalysed by enoyl-[acyl-carrier protein] reductase I: fabI.
10) Pimeloyl-[acyl-carrier protein] methyl ester <=> Pimeloyl-[acyl-carrier protein]. Pimeloyl-[acyl-carrier protein] methyl ester + H2O <=> Pimeloyl-[acyl-carrier protein] + Methanol (R09725, EC 3.1.1.85). Catalysed by pimeloyl-[acyl-carrier protein] methyl ester esterase: IFJ82_07740.

## Reaction sequence 10
1) ADP <=> dADP. dADP + Thioredoxin disulfide + H2O <=> Thioredoxin + ADP (R02017, EC 1.17.4.1). Catalysed by ribonucleoside-diphosphate reductase alpha chain: IFJ82_07040, IFJ82_14890; ribonucleoside-diphosphate reductase beta chain: IFJ82_07045.
2) dADP <=> dATP. ATP + dADP <=> ADP + dATP (R01137, EC 2.7.4.6). Catalysed by nucleoside-diphosphate kinase: ndk (IFJ82_12050).
3) New starting compound: GDP <=> dGDP. dGDP + Thioredoxin disulfide + H2O <=> GDP + Thioredoxin (R02019, EC 1.17.4.1). Catalysed by ribonucleoside-diphosphate reductase alpha chain: IFJ82_07040, IFJ82_14890; ribonucleoside-diphosphate reductase beta chain: IFJ82_07045.
4) dGDP <=> dGTP. ATP + dGDP <=> ADP + dGTP (R01857, EC 2.7.4.6). Catalysed by nucleoside-diphosphate kinase: ndk.
5) New starting compound: CDP <=> dCDP. dCDP + Thioredoxin disulfide + H2O <=> Thioredoxin + CDP (R02024, EC 1.17.4.1). Catalysed by ribonucleoside-diphosphate reductase alpha chain: IFJ82_07040, IFJ82_14890; ribonucleoside-diphosphate reductase beta chain: IFJ82_07045.
6) dCDP <=> dCTP. ATP + dCDP <=> ADP + dCTP (R02326, EC 2.7.4.6). Catalysed by nucleoside-diphosphate kinase: ndk.
7) New starting compound: UDP <=> dUDP. dUDP + Thioredoxin disulfide + H2O <=> Thioredoxin + UDP (R02018, EC 1.17.4.1). Catalysed by ribonucleoside-diphosphate reductase alpha chain: IFJ82_07040, IFJ82_14890; ribonucleoside-diphosphate reductase beta chain: IFJ82_07045.
8) dUDP <=> dUTP. ATP + dUDP <=> ADP + dUTP (R02331, EC 2.7.4.6). Catalysed by nucleoside-diphosphate kinase: ndk.

## Reaction sequence 11
1) GTP <=> Formamidopyrimidine nucleoside triphosphate. GTP + H2O <=> Formamidopyrimidine nucleoside triphosphate (R00428, EC 3.5.4.16). Catalysed by GTP cyclohydrolase IA: folE (IFJ82_03850).
2) Formamidopyrimidine nucleoside triphosphate <=> 2,5-Diaminopyrimidine nucleoside triphosphate. Formamidopyrimidine nucleoside triphosphate + H2O <=> 2,5-Diaminopyrimidine nucleoside triphosphate + Formate (R05046, EC 3.5.4.16). Catalysed by GTP cyclohydrolase IA: folE.
3) 2,5-Diaminopyrimidine nucleoside triphosphate <=> 2,5-Diamino-6-(5'-triphosphoryl-3',4'-trihydroxy-2'-oxopentyl)-amino-4-oxopyrimidine (R05048, EC 3.5.4.16). Catalysed by GTP cyclohydrolase IA: folE.
4) 2,5-Diamino-6-(5'-triphosphoryl-3',4'-trihydroxy-2'-oxopentyl)-amino-4-oxopyrimidine <=> 7,8-Dihydroneopterin 3'-triphosphate. 7,8-Dihydroneopterin 3'-triphosphate + H2O <=> 2,5-Diamino-6-(5'-triphosphoryl-3',4'-trihydroxy-2'-oxopentyl)-amino-4-oxopyrimidine (R04639, EC 3.5.4.16). Catalysed by GTP cyclohydrolase IA: folE.
5) 7,8-Dihydroneopterin 3'-triphosphate <=> 6-Carboxy-5,6,7,8-tetrahydropterin. 7,8-Dihydroneopterin 3'-triphosphate + H2O <=> 6-Carboxy-5,6,7,8-tetrahydropterin + Acetaldehyde + Triphosphate (R09959, EC 4.1.2.50). Catalysed by 6-pyruvoyltetrahydropterin/6-carboxytetrahydropterin synthase: IFJ82_11560.
6) 6-Carboxy-5,6,7,8-tetrahydropterin <=> 7-Carboxy-7-carbaguanine. 6-Carboxy-5,6,7,8-tetrahydropterin <=> 7-Carboxy-7-carbaguanine + Ammonia (R10002, EC 4.3.99.3). Catalysed by 7-carboxy-7-deazaguanine synthase: queE (IFJ82_11550).
7) 7-Carboxy-7-carbaguanine <=> 7-Cyano-7-carbaguanine. 2 ATP + Ammonia + 7-Carboxy-7-carbaguanine <=> 2 AMP + 2 Diphosphate + 7-Cyano-7-carbaguanine (R09978, EC 6.3.4.20). Catalysed by 7-cyano-7-deazaguanine synthase: queC (IFJ82_11555).
8) 7-Cyano-7-carbaguanine <=> 7-Aminomethyl-7-carbaguanine. 7-Aminomethyl-7-carbaguanine + 2 NADP+ <=> 7-Cyano-7-carbaguanine + 2 NADPH + 2 H+ (R07605, EC 1.7.1.13). Catalysed by 7-cyano-7-deazaguanine reductase: queF (IFJ82_03585).

## Reaction sequence 12
1) Phosphoenolpyruvate + D-Erythrose 4-phosphate <=> 2-Dehydro-3-deoxy-D-arabino-heptonate 7-phosphate. Phosphoenolpyruvate + D-Erythrose 4-phosphate + H2O <=> 2-Dehydro-3-deoxy-D-arabino-heptonate 7-phosphate + Orthophosphate (R01826, EC 2.5.1.54). Catalysed by 3-deoxy-7-phosphoheptulonate synthase: IFJ82_12795.
2) 2-Dehydro-3-deoxy-D-arabino-heptonate 7-phosphate <=> 3-Dehydroquinate. 2-Dehydro-3-deoxy-D-arabino-heptonate 7-phosphate <=> 3-Dehydroquinate + Orthophosphate (R03083, EC 4.2.3.4). Catalysed by shikimate kinase / 3-dehydroquinate synthase: IFJ82_12680.
3) 3-Dehydroquinate <=> 3-Dehydroshikimate. 3-Dehydroquinate <=> 3-Dehydroshikimate + H2O (R03084, EC 4.2.1.10). Catalysed by 3-dehydroquinate dehydratase II: aroQ (IFJ82_00445).
4) 3-Dehydroshikimate <=> Shikimate. Shikimate + NADP+ <=> 3-Dehydroshikimate + NADPH + H+ (R02413, EC 1.1.1.25). Catalysed by shikimate dehydrogenase: IFJ82_11605.
5) Shikimate <=> Shikimate 3-phosphate. ATP + Shikimate <=> ADP + Shikimate 3-phosphate (R02412, EC 2.7.1.71). Catalysed by shikimate kinase / 3-dehydroquinate synthase: IFJ82_12680.
6) Shikimate 3-phosphate <=> 5-O-(1-Carboxyvinyl)-3-phosphoshikimate. Phosphoenolpyruvate + Shikimate 3-phosphate <=> Orthophosphate + 5-O-(1-Carboxyvinyl)-3-phosphoshikimate (R03460, EC 2.5.1.19). Catalysed by 3-phosphoshikimate 1-carboxyvinyltransferase: aroA (IFJ82_02005).
7) 5-O-(1-Carboxyvinyl)-3-phosphoshikimate <=> Chorismate. 5-O-(1-Carboxyvinyl)-3-phosphoshikimate <=> Chorismate + Orthophosphate (R01714, EC 4.2.3.5). Catalysed by chorismate synthase: aroC (IFJ82_07285).

## Reaction sequence 13
1) L-Aspartate <=> Iminoaspartate. L-Aspartate + Oxygen <=> Iminoaspartate + Hydrogen peroxide (R00481, EC 1.4.3.16). Catalysed by L-aspartate oxidase: IFJ82_13105. Alternatively: L-Aspartate + NAD+ <=> Iminoaspartate + NADH + H+ (R07410, EC 1.4.1.21). Catalysed by aspartate dehydrogenase: IFJ82_10770. Alternatively: L-Aspartate + NADP+ <=> Iminoaspartate + NADPH + H+ (R07407, EC 1.4.1.21). Catalysed by aspartate dehydrogenase: IFJ82_10770.
2) Iminoaspartate <=> Quinolinate. Quinolinate + 2 H2O + Orthophosphate <=> Iminoaspartate + Glycerone phosphate (R04292, EC 2.5.1.72). Catalysed by quinolinate synthase: nadA (IFJ82_13110).
3) Quinolinate <=> Nicotinate D-ribonucleotide. Nicotinate D-ribonucleotide + Diphosphate + CO2 <=> Quinolinate + 5-Phospho-alpha-D-ribose 1-diphosphate (R03348, EC 2.4.2.19). Catalysed by nicotinate-nucleotide pyrophosphorylase (carboxylating): IFJ82_13100.
4) Nicotinate D-ribonucleotide <=> Deamino-NAD+. ATP + Nicotinate D-ribonucleotide <=> Diphosphate + Deamino-NAD+ (R03005, EC 2.7.7.18). Catalysed by nicotinate-nucleotide adenylyltransferase: IFJ82_14700.
5) Deamino-NAD+ <=> NAD+. ATP + Deamino-NAD+ + L-Glutamine + H2O <=> AMP + Diphosphate + NAD+ + L-Glutamate (R00257, EC 6.3.5.1). Catalysed by NAD+ synthase (glutamine-hydrolysing): IFJ82_14845.

## Reaction sequence 14
1) D-Fructose 6-phosphate <=> D-Glucosamine 6-phosphate. L-Glutamine + D-Fructose 6-phosphate <=> L-Glutamate + D-Glucosamine 6-phosphate (R00768, EC 2.6.1.16). Catalysed by glutamine---fructose-6-phosphate transaminase (isomerizing): IFJ82_08600, glmS (IFJ82_11665).
2) D-Glucosamine 6-phosphate <=> alpha-D-Glucosamine 1-phosphate. alpha-D-Glucosamine 1-phosphate <=> D-Glucosamine 6-phosphate (R02060, EC 5.4.2.10). Catalysed by phosphoglucosamine mutase: IFJ82_04010.
3) alpha-D-Glucosamine 1-phosphate <=> N-Acetyl-alpha-D-glucosamine 1-phosphate. Acetyl-CoA + alpha-D-Glucosamine 1-phosphate <=> CoA + N-Acetyl-alpha-D-glucosamine 1-phosphate (R05332, EC 2.3.1.157). Catalysed by bifunctional UDP-N-acetylglucosamine pyrophosphorylase / glucosamine-1-phosphate N-acetyltransferase: glmU (IFJ82_11670).
4) N-Acetyl-alpha-D-glucosamine 1-phosphate <=> UDP-N-acetyl-alpha-D-glucosamine. UTP + N-Acetyl-alpha-D-glucosamine 1-phosphate <=> Diphosphate + UDP-N-acetyl-alpha-D-glucosamine (R00416, EC 2.7.7.23). Catalysed by bifunctional UDP-N-acetylglucosamine pyrophosphorylase / glucosamine-1-phosphate N-acetyltransferase: glmU.
5) UDP-N-acetyl-alpha-D-glucosamine <=> UDP-N-acetyl-3-(1-carboxyvinyl)-D-glucosamine. Phosphoenolpyruvate + UDP-N-acetyl-alpha-D-glucosamine <=> UDP-N-acetyl-3-(1-carboxyvinyl)-D-glucosamine + Orthophosphate (R00660, EC 2.5.1.7). Catalysed by UDP-N-acetylglucosamine 1-carboxyvinyltransferase: murA (IFJ82_04305).
6) UDP-N-acetyl-3-(1-carboxyvinyl)-D-glucosamine <=> UDP-N-acetylmuramate. UDP-N-acetylmuramate + NAD+ <=> UDP-N-acetyl-3-(1-carboxyvinyl)-D-glucosamine + NADH + H+ (R03191, EC 1.3.1.98). Catalysed by UDP-N-acetylmuramate dehydrogenase: murB (IFJ82_06445). Alternatively: UDP-N-acetylmuramate + NADP+ <=> UDP-N-acetyl-3-(1-carboxyvinyl)-D-glucosamine + NADPH + H+ (R03192, EC 1.3.1.98). Catalysed by UDP-N-acetylmuramate dehydrogenase: murB.

## Reaction sequence 15
1) Chorismate <=> Anthranilate. Chorismate + Ammonia <=> Anthranilate + Pyruvate + H2O (R00985, EC 4.1.3.27). Catalysed by anthranilate synthase component I: trpE (IFJ82_07675); anthranilate synthase component II: IFJ82_07670. Alternatively: Chorismate + L-Glutamine <=> Anthranilate + Pyruvate + L-Glutamate (R00986, EC 4.1.3.27). Catalysed by anthranilate synthase component I: trpE; anthranilate synthase component II: IFJ82_07670.
2) Anthranilate <=> N-(5-Phospho-D-ribosyl)anthranilate. N-(5-Phospho-D-ribosyl)anthranilate + Diphosphate <=> Anthranilate + 5-Phospho-alpha-D-ribose 1-diphosphate (R01073, EC 2.4.2.18). Catalysed by anthranilate phosphoribosyltransferase: trpD (IFJ82_07665).
3) N-(5-Phospho-D-ribosyl)anthranilate <=> 1-(2-Carboxyphenylamino)-1-deoxy-D-ribulose 5-phosphate (R03509, EC 5.3.1.24). Catalysed by phosphoribosylanthranilate isomerase: IFJ82_00530.
4) 1-(2-Carboxyphenylamino)-1-deoxy-D-ribulose 5-phosphate <=> Indoleglycerol phosphate. 1-(2-Carboxyphenylamino)-1-deoxy-D-ribulose 5-phosphate <=> Indoleglycerol phosphate + CO2 + H2O (R03508, EC 4.1.1.48). Catalysed by indole-3-glycerol phosphate synthase: trpC (IFJ82_07660).
5) Indoleglycerol phosphate <=> L-Tryptophan. L-Serine + Indoleglycerol phosphate <=> L-Tryptophan + D-Glyceraldehyde 3-phosphate + H2O (R02722, EC 4.2.1.20). Catalysed by tryptophan synthase alpha chain: IFJ82_00705; tryptophan synthase beta chain: trpB (IFJ82_00710).

## Reaction sequence 16
1) Glycerone phosphate <=> D-Glyceraldehyde 3-phosphate. D-Glyceraldehyde 3-phosphate <=> Glycerone phosphate (R01015, EC 5.3.1.1). Catalysed by triosephosphate isomerase (TIM): IFJ82_07685.
2) D-Glyceraldehyde 3-phosphate <=> 3-Phospho-D-glyceroyl phosphate. D-Glyceraldehyde 3-phosphate + Orthophosphate + NAD+ <=> 3-Phospho-D-glyceroyl phosphate + NADH + H+ (R01061, EC 1.2.1.12). Catalysed by glyceraldehyde 3-phosphate dehydrogenase (phosphorylating): gap (IFJ82_13185).
3) 3-Phospho-D-glyceroyl phosphate <=> 3-Phospho-D-glycerate. ATP + 3-Phospho-D-glycerate <=> ADP + 3-Phospho-D-glyceroyl phosphate (R01512, EC 2.7.2.3). Catalysed by phosphoglycerate kinase: IFJ82_13190.
4) 3-Phospho-D-glycerate <=> 2-Phospho-D-glycerate. 2-Phospho-D-glycerate <=> 3-Phospho-D-glycerate (R01518, EC 5.4.2.12). Catalysed by 2,3-bisphosphoglycerate-independent phosphoglycerate mutase: IFJ82_05375.
5) 2-Phospho-D-glycerate <=> Phosphoenolpyruvate. 2-Phospho-D-glycerate <=> Phosphoenolpyruvate + H2O (R00658, EC 4.2.1.11). Catalysed by enolase 1/2/3: eno (IFJ82_07710).
6) Phosphoenolpyruvate <=> Pyruvate. ATP + Pyruvate <=> ADP + Phosphoenolpyruvate (R00200, EC 2.7.1.40). Catalysed by pyruvate kinase: pyk (IFJ82_01345).

## Reaction sequence 17
1) L-Aspartate <=> 4-Phospho-L-aspartate. Reaction R00480 (IFJ82_07800), as in step 1 of reaction sequence 7.
2) 4-Phospho-L-aspartate <=> L-Aspartate 4-semialdehyde. Reaction R02291 (IFJ82_00200), as in step 2 of reaction sequence 7.
3) L-Aspartate 4-semialdehyde <=> L-Homoserine. L-Homoserine + NAD+ <=> L-Aspartate 4-semialdehyde + NADH + H+ (R01773, EC 1.1.1.3). Catalysed by homoserine dehydrogenase: IFJ82_04220. Alternatively: L-Homoserine + NADP+ <=> L-Aspartate 4-semialdehyde + NADPH + H+ (R01775, EC 1.1.1.3). Catalysed by homoserine dehydrogenase: IFJ82_04220.
4) L-Homoserine <=> O-Phospho-L-homoserine. ATP + L-Homoserine <=> ADP + O-Phospho-L-homoserine (R01771, EC 2.7.1.39). Catalysed by homoserine kinase type II: IFJ82_05765.
5) O-Phospho-L-homoserine <=> L-Threonine. O-Phospho-L-homoserine + H2O <=> L-Threonine + Orthophosphate (R01466, EC 4.2.3.1). Catalysed by threonine synthase: IFJ82_10855, IFJ82_12315.

## Reaction sequence 18
1) UDP <=> dUDP. Reaction R02018 (IFJ82_07040, IFJ82_14890, IFJ82_07045), as in step 7 of reaction sequence 10.
2) dUDP <=> dUTP. Reaction R02331 (ndk), as in step 8 of reaction sequence 10.
3) dUTP <=> dUMP. dUTP + H2O <=> dUMP + Diphosphate (R02100, EC 3.6.1.23). Catalysed by dUTP diphosphatase: dut (IFJ82_11720).
4) dUMP <=> dTMP. 5,10-Methylenetetrahydrofolate + dUMP + NADPH + H+ <=> Tetrahydrofolate + dTMP + NADP+ (R06613, EC 2.1.1.148). Catalysed by thymidylate synthase (FAD): IFJ82_15375.
5) dTMP <=> dTDP. ATP + dTMP <=> ADP + dTDP (R02094, EC 2.7.4.9). Catalysed by dTMP kinase: tmk (IFJ82_06945).
6) dTDP <=> dTTP. ATP + dTDP <=> ADP + dTTP (R02093, EC 2.7.4.6). Catalysed by nucleoside-diphosphate kinase: ndk.

## Reaction sequence 19
1) L-Glutamate <=> N-Acetyl-L-glutamate. Acetyl-CoA + L-Glutamate <=> CoA + N-Acetyl-L-glutamate (R00259, EC 2.3.1.1). Catalysed by glutamate N-acetyltransferase / amino-acid N-acetyltransferase: argJ (IFJ82_03920).
2) N-Acetyl-L-glutamate <=> N-Acetyl-L-glutamate 5-phosphate. ATP + N-Acetyl-L-glutamate <=> ADP + N-Acetyl-L-glutamate 5-phosphate (R02649, EC 2.7.2.8). Catalysed by acetylglutamate kinase: argB (IFJ82_12470).
3) N-Acetyl-L-glutamate 5-phosphate <=> N-Acetyl-L-glutamate 5-semialdehyde. N-Acetyl-L-glutamate 5-semialdehyde + Orthophosphate + NADP+ <=> N-Acetyl-L-glutamate 5-phosphate + NADPH + H+ (R03443, EC 1.2.1.38). Catalysed by N-acetyl-gamma-glutamyl-phosphate reductase: argC (IFJ82_12990).
4) N-Acetyl-L-glutamate 5-semialdehyde <=> N-Acetylornithine. N-Acetylornithine + 2-Oxoglutarate <=> N-Acetyl-L-glutamate 5-semialdehyde + L-Glutamate (R02283, EC 2.6.1.11). Catalysed by acetylornithine/N-succinyldiaminopimelate aminotransferase: IFJ82_04430.
5) N-Acetylornithine <=> L-Ornithine. N-Acetylornithine + L-Glutamate <=> L-Ornithine + N-Acetyl-L-glutamate (R02282, EC 2.3.1.35). Catalysed by glutamate N-acetyltransferase / amino-acid N-acetyltransferase: argJ.

## Reaction sequence 20
1) IMP <=> Xanthosine 5'-phosphate. IMP + NAD+ + H2O <=> Xanthosine 5'-phosphate + NADH + H+ (R01130, EC 1.1.1.205). Catalysed by IMP dehydrogenase: guaB (IFJ82_06985).
2) Xanthosine 5'-phosphate <=> GMP. ATP + Xanthosine 5'-phosphate + Ammonia <=> AMP + Diphosphate + GMP (R01230, EC 6.3.5.2). Catalysed by GMP synthase (glutamine-hydrolysing): guaA (IFJ82_06640). Alternatively: ATP + Xanthosine 5'-phosphate + L-Glutamine + H2O <=> AMP + Diphosphate + GMP + L-Glutamate (R01231, EC 6.3.5.2). Catalysed by GMP synthase (glutamine-hydrolysing): guaA.
3) GMP <=> GDP. ATP + GMP <=> ADP + GDP (R00332, EC 2.7.4.8). Catalysed by guanylate kinase: gmk (IFJ82_01210).
4) GDP <=> GTP. ATP + GDP <=> ADP + GTP (R00330, EC 2.7.4.6). Catalysed by nucleoside-diphosphate kinase: ndk.

## Reaction sequence 21
1) UMP <=> UDP. ATP + UMP <=> ADP + UDP (R00158, EC 2.7.4.22). Catalysed by uridylate kinase: IFJ82_12565.
2) UDP <=> UTP. ATP + UDP <=> ADP + UTP (R00156, EC 2.7.4.6). Catalysed by nucleoside-diphosphate kinase: ndk.
3) UTP <=> CTP. ATP + UTP + Ammonia <=> ADP + Orthophosphate + CTP (R00571, EC 6.3.4.2). Catalysed by CTP synthase: IFJ82_07695. Alternatively: ATP + UTP + L-Glutamine + H2O <=> ADP + Orthophosphate + CTP + L-Glutamate (R00573, EC 6.3.4.2). Catalysed by CTP synthase: IFJ82_07695.
4) CTP <=> CDP. ATP + CDP <=> ADP + CTP (R00570, EC 2.7.4.6). Catalysed by nucleoside-diphosphate kinase: ndk.

## Reaction sequence 22
1) Pantothenate <=> D-4'-Phosphopantothenate. ATP + Pantothenate <=> ADP + D-4'-Phosphopantothenate (R03018, EC 2.7.1.33). Catalysed by type I pantothenate kinase: IFJ82_13130.
2) D-4'-Phosphopantothenate <=> (R)-4'-Phosphopantothenoyl-L-cysteine. CTP + D-4'-Phosphopantothenate + L-Cysteine <=> CMP + Diphosphate + (R)-4'-Phosphopantothenoyl-L-cysteine (R04231, EC 6.3.2.5). Catalysed by phosphopantothenoylcysteine decarboxylase / phosphopantothenate---cysteine ligase: coaBC (IFJ82_11715).
3) (R)-4'-Phosphopantothenoyl-L-cysteine <=> Pantetheine 4'-phosphate. (R)-4'-Phosphopantothenoyl-L-cysteine <=> Pantetheine 4'-phosphate + CO2 (R03269, EC 4.1.1.36). Catalysed by phosphopantothenoylcysteine decarboxylase / phosphopantothenate---cysteine ligase: coaBC.
4) Pantetheine 4'-phosphate <=> Dephospho-CoA. ATP + Pantetheine 4'-phosphate <=> Diphosphate + Dephospho-CoA (R03035, EC 2.7.7.3). Catalysed by pantetheine-phosphate adenylyltransferase: coaD (IFJ82_13305).
5) Dephospho-CoA <=> CoA. ATP + Dephospho-CoA <=> ADP + CoA (R00130, EC 2.7.1.24). Catalysed by dephospho-CoA kinase: IFJ82_11600.

## Reaction sequence 23
1) Pimeloyl-[acyl-carrier protein] <=> 8-Amino-7-oxononanoate. Pimeloyl-[acyl-carrier protein] + L-Alanine <=> 8-Amino-7-oxononanoate + Acyl-carrier protein + CO2 (R10124, EC 2.3.1.47). Catalysed by 8-amino-7-oxononanoate synthase: IFJ82_07745.
2) New starting compound: Pimeloyl-CoA <=> 8-Amino-7-oxononanoate. Pimeloyl-CoA + L-Alanine <=> 8-Amino-7-oxononanoate + CoA + CO2 (R03210, EC 2.3.1.47). Catalysed by 8-amino-7-oxononanoate synthase: IFJ82_07745.
3) 8-Amino-7-oxononanoate <=> 7,8-Diaminononanoate. S-Adenosyl-L-methionine + 8-Amino-7-oxononanoate <=> S-Adenosyl-4-methylthio-2-oxobutanoate + 7,8-Diaminononanoate (R03231, EC 2.6.1.62). Catalysed by adenosylmethionine---8-amino-7-oxononanoate aminotransferase: IFJ82_07750.
4) 7,8-Diaminononanoate <=> Dethiobiotin. ATP + 7,8-Diaminononanoate + CO2 <=> ADP + Orthophosphate + Dethiobiotin (R03182, EC 6.3.3.3). Catalysed by dethiobiotin synthetase: bioD.
5) Dethiobiotin <=> Biotin. Dethiobiotin + Sulfur donor + 2 S-Adenosyl-L-methionine + 2 e- + 2 H+ <=> Biotin + 2 L-Methionine + 2 5'-Deoxyadenosine (R01078, EC 2.8.1.6). Catalysed by biotin synthase: bioB (IFJ82_11545).

## Reaction sequence 24
1) GTP <=> (8S)-3',8-Cyclo-7,8-dihydroguanosine 5'-triphosphate. GTP + S-Adenosyl-L-methionine + Reduced acceptor <=> (8S)-3',8-Cyclo-7,8-dihydroguanosine 5'-triphosphate + 5'-Deoxyadenosine + L-Methionine + Acceptor (R09394, EC 4.1.99.22). Catalysed by GTP 3',8-cyclase: moaA (IFJ82_07840).
2) (8S)-3',8-Cyclo-7,8-dihydroguanosine 5'-triphosphate <=> Precursor Z. (8S)-3',8-Cyclo-7,8-dihydroguanosine 5'-triphosphate + H2O <=> Precursor Z + Diphosphate (R11372, EC 4.6.1.17). Catalysed by cyclic pyranopterin monophosphate synthase: moaC (IFJ82_07655).
3) Precursor Z <=> Molybdopterin. Precursor Z + 2 Thiocarboxy-[sulfur-carrier protein] <=> Molybdopterin + 2 Sulfur-carrier protein (R09395, EC 2.8.1.12). Catalysed by molybdopterin synthase catalytic subunit: IFJ82_07035.
4) Molybdopterin <=> Adenylated molybdopterin. ATP + Molybdopterin <=> Diphosphate + Adenylated molybdopterin (R09726, EC 2.7.7.75). Catalysed by molybdopterin adenylyltransferase: moaB (IFJ82_03840).
5) Adenylated molybdopterin <=> Molybdoenzyme molybdenum cofactor. Adenylated molybdopterin + Molybdate <=> Molybdoenzyme molybdenum cofactor + AMP + H2O (R09735, EC 2.10.1.1). Catalysed by molybdopterin molybdotransferase: IFJ82_07725.

## Reaction sequence 25
1) IMP <=> N6-(1,2-Dicarboxyethyl)-AMP. GTP + IMP + L-Aspartate <=> GDP + Orthophosphate + N6-(1,2-Dicarboxyethyl)-AMP (R01135, EC 6.3.4.4). Catalysed by adenylosuccinate synthase: IFJ82_12970.
2) N6-(1,2-Dicarboxyethyl)-AMP <=> AMP. N6-(1,2-Dicarboxyethyl)-AMP <=> Fumarate + AMP (R01083, EC 4.3.2.2). Catalysed by adenylosuccinate lyase: IFJ82_07595.
3) AMP <=> ADP. ATP + AMP <=> 2 ADP (R00127, EC 2.7.4.3). Catalysed by adenylate kinase: IFJ82_05210.
4) ADP <=> ATP. ATP + NDP <=> ADP + Nucleoside triphosphate (R00331, EC 2.7.4.6). Catalysed by nucleoside-diphosphate kinase: ndk.

## Reaction sequence 26
1) beta-D-Glucose 6-phosphate <=> D-Glucono-1,5-lactone 6-phosphate. Reaction R02736 (IFJ82_00195, zwf, IFJ82_15215), as in step 1 of reaction sequence 3.
2) D-Glucono-1,5-lactone 6-phosphate <=> 6-Phospho-D-gluconate. Reaction R02035 (pgl, IFJ82_07810), as in step 2 of reaction sequence 3.
3) 6-Phospho-D-gluconate <=> 2-Dehydro-3-deoxy-6-phospho-D-gluconate. 6-Phospho-D-gluconate <=> 2-Dehydro-3-deoxy-6-phospho-D-gluconate + H2O (R02036, EC 4.2.1.12). Catalysed by phosphogluconate dehydratase: IFJ82_13325.
4) 2-Dehydro-3-deoxy-6-phospho-D-gluconate <=> D-Glyceraldehyde 3-phosphate + Pyruvate (R05605, EC 4.1.2.14). Catalysed by 2-dehydro-3-deoxyphosphogluconate aldolase / (4S)-4-hydroxy-2-oxoglutarate aldolase: eda (IFJ82_13330).

## Reaction sequence 27
1) Glycine + Lipoylprotein <=> [Protein]-S8-aminomethyldihydrolipoyllysine + CO2 (R03425, EC 1.4.4.2). Catalysed by glycine cleavage system P protein (glycine dehydrogenase): gcvP (IFJ82_13250).
2) [Protein]-S8-aminomethyldihydrolipoyllysine + Tetrahydrofolate <=> Dihydrolipoylprotein + 5,10-Methylenetetrahydrofolate + Ammonia (R04125, EC 2.1.2.10). Catalysed by glycine cleavage system T protein (aminomethyltransferase): gcvT (IFJ82_13260).
3) Dihydrolipoylprotein <=> Lipoylprotein. Dihydrolipoylprotein + NAD+ <=> Lipoylprotein + NADH + H+ (R03815, EC 1.8.1.4). Catalysed by dihydrolipoyl dehydrogenase: IFJ82_00160, lpdA.
4) From the substrate of step 2: Glycine + Tetrahydrofolate <=> Ammonia + 5,10-Methylenetetrahydrofolate. Glycine + Tetrahydrofolate + NAD+ <=> 5,10-Methylenetetrahydrofolate + Ammonia + CO2 + NADH + H+ (R01221, EC 1.4.1.27). Catalysed by glycine cleavage system P protein (glycine dehydrogenase): gcvP; dihydrolipoyl dehydrogenase: IFJ82_00160, lpdA; glycine cleavage system T protein (aminomethyltransferase): gcvT; glycine cleavage system H protein: gcvH (IFJ82_13255).

## Reaction sequence 28
1) 3-Methyl-2-oxobutanoic acid + Acetyl-CoA <=> alpha-Isopropylmalate. alpha-Isopropylmalate + CoA <=> Acetyl-CoA + 3-Methyl-2-oxobutanoic acid + H2O (R01213, EC 2.3.3.13). Catalysed by 2-isopropylmalate synthase: IFJ82_13390.
2) alpha-Isopropylmalate => (2R,3S)-3-Isopropylmalate. alpha-Isopropylmalate <=> 2-Isopropylmaleate + H2O (R03968, EC 4.2.1.33). Catalysed by 3-isopropylmalate/(R)-2-methylmalate dehydratase large subunit: leuC (IFJ82_05840); 3-isopropylmalate/(R)-2-methylmalate dehydratase small subunit: leuD (IFJ82_05845). Then: (2R,3S)-3-Isopropylmalate <=> 2-Isopropylmaleate + H2O (R04001, EC 4.2.1.33). Catalysed by 3-isopropylmalate/(R)-2-methylmalate dehydratase large subunit: leuC; 3-isopropylmalate/(R)-2-methylmalate dehydratase small subunit: leuD.
3) (2R,3S)-3-Isopropylmalate <=> 4-Methyl-2-oxopentanoate. (2R,3S)-3-Isopropylmalate + NAD+ <=> (2S)-2-Isopropyl-3-oxosuccinate + NADH + H+ (R04426, EC 1.1.1.85). Catalysed by 3-isopropylmalate dehydrogenase: leuB (IFJ82_05850). Then: 4-Methyl-2-oxopentanoate + CO2 <=> (2S)-2-Isopropyl-3-oxosuccinate (R01652). Non-enzymatic.

## Reaction sequence 29 (genes listed for only part of it)
1) Acetyl-CoA <=> Malonyl-CoA. ATP + Acetyl-CoA + HCO3- <=> ADP + Orthophosphate + Malonyl-CoA (R00742, EC 6.4.1.2). Catalysed by acetyl-CoA carboxylase, biotin carboxylase subunit: accC (IFJ82_00455), accC (IFJ82_08455); acetyl-CoA carboxylase carboxyl transferase subunit alpha: IFJ82_12695; acetyl-CoA carboxylase carboxyl transferase subunit beta: IFJ82_00700; acetyl-CoA carboxylase biotin carboxyl carrier protein: accB (IFJ82_00450), IFJ82_08450, IFJ82_08460.
2) Malonyl-CoA <=> Malonyl-[acyl-carrier protein]. Malonyl-CoA + Acyl-carrier protein <=> CoA + Malonyl-[acyl-carrier protein] (R01626, EC 2.3.1.39). Catalysed by [acyl-carrier-protein] S-malonyltransferase: fabD (IFJ82_11505).
3) From the substrate of step 1: Acetyl-CoA <=> Acetyl-[acyl-carrier protein]. Reaction R01624. No gene is listed for this step.
4) Acetyl-[acyl-carrier protein] + Malonyl-[acyl-carrier protein] <=> Acetoacetyl-[acp]. Reaction R04355 (fabF), as in step 1 of reaction sequence 1.
Alternative to steps 3-4: Acetyl-CoA + Malonyl-[acyl-carrier protein] <=> Acetoacetyl-[acp]. Acetyl-CoA + Malonyl-[acyl-carrier protein] <=> Acetoacetyl-[acp] + CoA + CO2 (R10707, EC 2.3.1.180). Catalysed by 3-oxoacyl-[acyl-carrier-protein] synthase III: IFJ82_05905.

## Reaction sequence 30
1) D-Glucose 1-phosphate <=> dTDP-glucose. dTTP + D-Glucose 1-phosphate <=> Diphosphate + dTDP-glucose (R02328, EC 2.7.7.24). Catalysed by glucose-1-phosphate thymidylyltransferase: rfbA (IFJ82_01180).
2) dTDP-glucose <=> dTDP-4-oxo-6-deoxy-D-glucose. dTDP-glucose <=> dTDP-4-oxo-6-deoxy-D-glucose + H2O (R06513, EC 4.2.1.46). Catalysed by dTDP-glucose 4,6-dehydratase: rfbB (IFJ82_01185).
3) dTDP-4-oxo-6-deoxy-D-glucose <=> dTDP-4-dehydro-beta-L-rhamnose (R06514, EC 5.1.3.13). Catalysed by dTDP-4-dehydrorhamnose 3,5-epimerase: rfbC (IFJ82_00860), IFJ82_08260.
4) dTDP-4-dehydro-beta-L-rhamnose <=> dTDP-L-rhamnose. dTDP-L-rhamnose + NADP+ <=> dTDP-4-dehydro-beta-L-rhamnose + NADPH + H+ (R02777, EC 1.1.1.133). Catalysed by dTDP-4-dehydrorhamnose reductase: rfbD (IFJ82_00855).

## Reaction sequence 31
1) Octanoyl-[acp] <=> [Lipoyl-carrier protein E2]-N6-octanoyl-L-lysine. Octanoyl-[acp] + Lipoyl-carrier protein E2 <=> [Lipoyl-carrier protein E2]-N6-octanoyl-L-lysine + Acyl-carrier protein (R12427, EC 2.3.1.181). Catalysed by lipoyl(octanoyl) transferase: lipB (IFJ82_07865).

This pathway is Metabolic pathways - Novacetimonas hansenii.
KEGG pathway kha01100
